One subsystem of Path2Models BMID000000141414, a genome-scale metabolic model of Legionella pneumophila serogroup 1 (strain 2300/99 Alcoy): 10 reactions and 8 genes.
The model assigns no subsystems; reactions are grouped by the KEGG pathway of their KEGG reaction, so a group may be only a fragment of its pathway. Arrows are two-way because the pipeline did not curate directions.

1. R07899, EC 2.3.1.16
   CoA + OPC4-3-ketoacyl-CoA ⇌ acetyl-CoA(4-) + jasmonoyl-CoA  (intracellular)
   Genes: lpa_01997 or MetaCyc_GHRR_1460_MONOMER

2. R07902, EC 3.1.2.20, 3.2.1.-
   H2O + jasmonoyl-CoA ⇌ H(+) + CoA + (+)-7-iso-jasmonate  (intracellular)
   Genes: MetaCyc_GHRR_3032_MONOMER

3. R07895, EC 2.3.1.16
   CoA + OPC6-3-ketoacyl-CoA ⇌ acetyl-CoA(4-) + OPC4-CoA  (intracellular)
   Genes: lpa_01997 or MetaCyc_GHRR_1460_MONOMER

4. R07891, EC 2.3.1.16
   CoA + OPC8-3-ketoacyl-CoA ⇌ acetyl-CoA(4-) + OPC6-CoA  (intracellular)
   Genes: lpa_01997 or MetaCyc_GHRR_1460_MONOMER

5. R07893, EC 4.2.1.17, 4.2.1.74
   H2O + OPC6-trans-2-enoyl-CoA ⇌ OPC6-3-hydroxyacyl-CoA  (intracellular)
   Genes: MetaCyc_GHRR_971_MONOMER or MetaCyc_GHRR_972_MONOMER or MetaCyc_GHRR_1949_MONOMER

6. R07894, EC 1.1.1.211, 1.1.1.35
   H(+) + NADH(2-) + OPC6-3-ketoacyl-CoA ⇌ OPC6-3-hydroxyacyl-CoA + NAD(+)  (intracellular)
   Genes: MetaCyc_GHRR_1011_MONOMER or MetaCyc_GHRR_1459_MONOMER

7. R07898, EC 1.1.1.211, 1.1.1.35
   H(+) + NADH(2-) + OPC4-3-ketoacyl-CoA ⇌ OPC4-3-hydroxyacyl-CoA + NAD(+)  (intracellular)
   Genes: MetaCyc_GHRR_1011_MONOMER or MetaCyc_GHRR_1459_MONOMER

8. R07897, EC 4.2.1.17, 4.2.1.74
   H2O + OPC4-trans-2-enoyl-CoA ⇌ OPC4-3-hydroxyacyl-CoA  (intracellular)
   Genes: MetaCyc_GHRR_971_MONOMER or MetaCyc_GHRR_972_MONOMER or MetaCyc_GHRR_1949_MONOMER

9. R07890, EC 1.1.1.211, 1.1.1.35
   H(+) + NADH(2-) + OPC8-3-ketoacyl-CoA ⇌ OPC8-3-hydroxyacyl-CoA + NAD(+)  (intracellular)
   Genes: MetaCyc_GHRR_1011_MONOMER or MetaCyc_GHRR_1459_MONOMER

10. R07889, EC 4.2.1.17, 4.2.1.74
   H2O + OPC8-trans-2-enoyl-CoA ⇌ OPC8-3-hydroxyacyl-CoA  (intracellular)
   Genes: MetaCyc_GHRR_971_MONOMER or MetaCyc_GHRR_972_MONOMER or MetaCyc_GHRR_1949_MONOMER

Subsystem: alpha-Linolenic acid metabolism